AGORA2 Streptococcus pneumoniae GA47688: Urea cycle
Organism: Streptococcus pneumoniae GA47688
4 reactions and 2 genes.

reaction | equation | compartment | EC | gene rule | PMID
G5SADs: L-Glutamate 5-Semialdehyde Dehydratase (Spontaneous) | L-Glutamate 5-semialdehyde => 1-Pyrroline-5-carboxylate + H2O + H+ | cytosol | - | - | -
OCBT: ornithine carbamoyltransferase | Carbamoyl phosphate + Ornithine <=> L-citrulline + H+ + phosphate | cytosol | 2.1.3.3 | 760844.3.2040_21.peg | -
ORNDC: Ornithine Decarboxylase | H+ + Ornithine => CO2 + Putrescine | cytosol | 4.1.1.17 | - | -
SPMS: Spermidine Synthase | S-Adenosylmethioninamine + Putrescine => 5-Methylthioadenosine + H+ + Spermidine | cytosol | 2.5.1.16 | SPAR103_RS08895 | -

Genes: 760844.3.2040_21.peg, SPAR103_RS08895